Alanine, aspartate and glutamate metabolism - Bifidobacterium animalis subsp. lactis B420
KEGG pathway blw00250
Organism: Bifidobacterium animalis subsp. lactis B420 (Prokaryotes > Bacteria > Actinomycetota > Bifidobacterium)
The steps and any description are KEGG's general ones. This genome's genes are matched to them by orthology.
Class: Metabolism > Amino acid metabolism

[Reactions]
L-Glutamate <=> Ammonia + 2-Oxoglutarate. L-Glutamate + NADP+ + H2O <=> 2-Oxoglutarate + Ammonia + NADPH + H+ (R00248, EC 1.4.1.13, 1.4.1.4). Catalysed by glutamate dehydrogenase (NADP+): W7Y_0010; glutamate synthase (NADPH) large chain: W7Y_0894; glutamate synthase (NADPH) small chain: W7Y_0893.
L-Glutamine + 2-Oxoglutarate => L-Glutamate. 2 L-Glutamate + NADP+ <=> L-Glutamine + 2-Oxoglutarate + NADPH + H+ (R00114, EC 1.4.1.13). Catalysed by glutamate synthase (NADPH) large chain: W7Y_0894; glutamate synthase (NADPH) small chain: W7Y_0893.
L-Glutamate => L-Glutamine. ATP + L-Glutamate + Ammonia <=> ADP + Orthophosphate + L-Glutamine (R00253, EC 6.3.1.2). Catalysed by glutamine synthetase: W7Y_1222, W7Y_0702.
L-Glutamine => Ammonia + L-Glutamate. L-Glutamine + H2O <=> L-Glutamate + Ammonia (R00256, EC 6.3.5.5). Catalysed by carbamoyl-phosphate synthase large subunit: W7Y_0630; carbamoyl-phosphate synthase small subunit: W7Y_0629.
L-Glutamine => Carbamoyl phosphate. 2 ATP + L-Glutamine + HCO3- + H2O <=> 2 ADP + Orthophosphate + L-Glutamate + Carbamoyl phosphate (R00575, EC 6.3.5.5). Catalysed by carbamoyl-phosphate synthase large subunit: W7Y_0630; carbamoyl-phosphate synthase small subunit: W7Y_0629.
L-Glutamine => D-Glucosamine 6-phosphate. L-Glutamine + D-Fructose 6-phosphate <=> L-Glutamate + D-Glucosamine 6-phosphate (R00768, EC 2.6.1.16). Catalysed by glutamine---fructose-6-phosphate transaminase (isomerizing): W7Y_0556.
L-Glutamine => 5-Phosphoribosylamine. 5-Phosphoribosylamine + Diphosphate + L-Glutamate <=> L-Glutamine + 5-Phospho-alpha-D-ribose 1-diphosphate + H2O (R01072, EC 2.4.2.14). Catalysed by amidophosphoribosyltransferase: W7Y_0600.
L-Alanine <=> Pyruvate. L-Alanine + 2-Oxoglutarate <=> Pyruvate + L-Glutamate (R00258, EC 2.6.1.2). Catalysed by alanine-synthesizing transaminase: W7Y_0849.
L-Aspartate <=> Oxaloacetate. L-Aspartate + 2-Oxoglutarate <=> Oxaloacetate + L-Glutamate (R00355, EC 2.6.1.1). Catalysed by aspartate aminotransferase: W7Y_0307; aspartate aminotransferase: W7Y_0254.
L-Aspartate => Fumarate. L-Aspartate <=> Fumarate + Ammonia (R00490, EC 4.3.1.1). Catalysed by aspartate ammonia-lyase: W7Y_1035.
L-Aspartate => N6-(1,2-Dicarboxyethyl)-AMP. GTP + IMP + L-Aspartate <=> GDP + Orthophosphate + N6-(1,2-Dicarboxyethyl)-AMP (R01135, EC 6.3.4.4). Catalysed by adenylosuccinate synthase: W7Y_0127.
N6-(1,2-Dicarboxyethyl)-AMP => Fumarate. N6-(1,2-Dicarboxyethyl)-AMP <=> Fumarate + AMP (R01083, EC 4.3.2.2). Catalysed by adenylosuccinate lyase: W7Y_0648.
L-Aspartate => N-Carbamoyl-L-aspartate. Carbamoyl phosphate + L-Aspartate <=> Orthophosphate + N-Carbamoyl-L-aspartate (R01397, EC 2.1.3.2). Catalysed by aspartate carbamoyltransferase catalytic subunit: W7Y_0882; aspartate carbamoyltransferase regulatory subunit: pyrL (W7Y_0881).
L-Aspartate => N-(L-Arginino)succinate. ATP + L-Citrulline + L-Aspartate <=> AMP + Diphosphate + N-(L-Arginino)succinate (R01954, EC 6.3.4.5). Catalysed by argininosuccinate synthase: W7Y_0728.
N-(L-Arginino)succinate => Fumarate. N-(L-Arginino)succinate <=> Fumarate + L-Arginine (R01086, EC 4.3.2.1). Catalysed by argininosuccinate lyase: W7Y_0729.
